phenylacetate degradation I (aerobic) in an organism or community that the file does not name
Subsystem of output (mishakula-group/BioEMMA_article), a genome-scale metabolic model of an organism or community that the file does not name. It holds 43 reactions and 11 genes.

1. Succinyl-CoA:acetyl-CoA C-acyltransferase (rxn00598_c0), EC 2.3.1.16
   CoA + 3-Oxoadipyl-CoA -> Acetyl-CoA + Succinyl-CoA  (cytosol)
   Genes: GJPNBCKF_00898 or GJPNBCKF_00947 or GJPNBCKF_01068 or GJPNBCKF_03123 or GJPNBCKF_03967

2. (S)-3-Hydroxybutanoyl-CoA:NAD+ oxidoreductase (rxn01451_c0), EC 1.1.1.35
   NAD + (S)-3-Hydroxybutyryl-CoA <-> H+ + NADH + Acetoacetyl-CoA  (cytosol)
   Genes: (GJPNBCKF_01067 or GJPNBCKF_03124) and GJPNBCKF_03969

3. Phenylacetate:CoA ligase (rxn01842_c0), EC 6.2.1.30, 6.2.1.21
   ATP + CoA + PACT -> PPi + 2 H+ + AMP + Phenylacetyl-CoA  (cytosol)
   Genes: GJPNBCKF_03966

4. 3-Hydroxypropionyl-CoA hydro-lyase (rxn02181_c0), EC 4.2.1.17
   3-Hydroxypropanoyl-CoA <-> H2O + Acrylyl-CoA  (cytosol)
   Genes: (GJPNBCKF_01067 or GJPNBCKF_03124) and (GJPNBCKF_03970 or GJPNBCKF_03971)

5. 3-Hydroxyisopentyl-CoA hydro-lyase (rxn02888_c0), EC 4.2.1.17
   3-Hydroxyisovaleryl-CoA <-> H2O + H+ + Dimethylacryloyl-CoA  (cytosol)
   Genes: (GJPNBCKF_01067 or GJPNBCKF_03124) and (GJPNBCKF_03970 or GJPNBCKF_03971)

6. (S)-3-Hydroxydodecanoyl-CoA hydro-lyase (rxn02911_c0), EC 4.2.1.17
   (S)-3-Hydroxydodecanoyl-CoA <-> H2O + (2E)-Dodecenoyl-CoA  (cytosol)
   Genes: (GJPNBCKF_01067 or GJPNBCKF_03124) and (GJPNBCKF_03970 or GJPNBCKF_03971)

7. (2S,3S)-3-Hydroxy-2-methylbutanoyl-CoA hydro-liase (rxn02934_c0), EC 4.2.1.17
   2-methyl-3-hydroxy-butyryl-CoA <-> H2O + Tiglyl-CoA  (cytosol)
   Genes: (GJPNBCKF_01067 or GJPNBCKF_03124) and (GJPNBCKF_03970 or GJPNBCKF_03971)

8. Enoyl-CoA-hydratase-1 (rxn13450_c0), EC 4.2.1.17
   H2O + H+ + Tiglyl-CoA <-> 3-Hydroxy-2-methyl-butyryl-CoA  (cytosol)
   Genes: (GJPNBCKF_01067 or GJPNBCKF_03124) and (GJPNBCKF_03970 or GJPNBCKF_03971)

9. (S)-3-Hydroxyisobutyryl-CoA hydro-lyase (rxn02949_c0), EC 4.2.1.17
   H2O + Methacrylyl-CoA <-> (S)-3-Hydroxyisobutyryl-CoA  (cytosol)
   Genes: (GJPNBCKF_01067 or GJPNBCKF_03124) and (GJPNBCKF_03970 or GJPNBCKF_03971)

10. (S)-3-Hydroxyhexadecanoyl-CoA:NAD+ oxidoreductase (rxn03239_c0), EC 1.1.1.35
   NAD + (S)-3-Hydroxyhexadecanoyl-CoA <-> H+ + NADH + 3-Oxopalmitoyl-CoA  (cytosol)
   Genes: (GJPNBCKF_01067 or GJPNBCKF_03124) and GJPNBCKF_03969

11. (S)-3-Hydroxyhexadecanoyl-CoA hydro-lyase (rxn03240_c0), EC 4.2.1.17
   (S)-3-Hydroxyhexadecanoyl-CoA <-> H2O + (2E)-Hexadecenoyl-CoA  (cytosol)
   Genes: (GJPNBCKF_01067 or GJPNBCKF_03124) and (GJPNBCKF_03970 or GJPNBCKF_03971)

12. (S)-3-Hydroxydodecanoyl-CoA:NAD+ oxidoreductase (rxn03242_c0), EC 1.1.1.35
   NAD + (S)-3-Hydroxydodecanoyl-CoA <-> H+ + NADH + 3-Oxododecanoyl-CoA  (cytosol)
   Genes: (GJPNBCKF_01067 or GJPNBCKF_03124) and GJPNBCKF_03969

13. (S)-Hydroxydecanoyl-CoA:NAD+ oxidoreductase (rxn03244_c0), EC 1.1.1.35
   NAD + (S)-Hydroxydecanoyl-CoA <-> H+ + NADH + 3-Oxodecanoyl-CoA  (cytosol)
   Genes: (GJPNBCKF_01067 or GJPNBCKF_03124) and GJPNBCKF_03969

14. (S)-Hydroxydecanoyl-CoA hydro-lyase (rxn03245_c0), EC 4.2.1.17
   (S)-Hydroxydecanoyl-CoA <-> H2O + (2E)-Decenoyl-CoA  (cytosol)
   Genes: (GJPNBCKF_01067 or GJPNBCKF_03124) and (GJPNBCKF_03970 or GJPNBCKF_03971)

15. (S)-Hydroxyoctanoyl-CoA:NAD+ oxidoreductase (rxn03246_c0), EC 1.1.1.35
   NAD + (S)-Hydroxyoctanoyl-CoA <-> H+ + NADH + 3-Oxooctanoyl-CoA  (cytosol)
   Genes: (GJPNBCKF_01067 or GJPNBCKF_03124) and GJPNBCKF_03969

16. (S)-Hydroxyoctanoyl-CoA hydro-lyase (rxn03247_c0), EC 4.2.1.17
   (S)-Hydroxyoctanoyl-CoA <-> H2O + (2E)-Octenoyl-CoA  (cytosol)
   Genes: (GJPNBCKF_01067 or GJPNBCKF_03124) and (GJPNBCKF_03970 or GJPNBCKF_03971)

17. (S)-Hydroxyhexanoyl-CoA:NAD+ oxidoreductase (rxn03249_c0), EC 1.1.1.35
   NAD + (S)-Hydroxyhexanoyl-CoA <-> H+ + NADH + 3-Oxohexanoyl-CoA  (cytosol)
   Genes: (GJPNBCKF_01067 or GJPNBCKF_03124) and GJPNBCKF_03969

18. (S)-Hydroxyhexanoyl-CoA hydro-lyase (rxn03250_c0), EC 4.2.1.17
   (S)-Hydroxyhexanoyl-CoA <-> H2O + (2E)-Hexenoyl-CoA  (cytosol)
   Genes: (GJPNBCKF_01067 or GJPNBCKF_03124) and (GJPNBCKF_03970 or GJPNBCKF_03971)

19. 3alpha,7alpha,24-trihydroxy-5beta-cholestanoyl-CoA:NAD+ oxidoreductase (rxn03287_c0), EC 1.1.1.35
   NAD + 3alpha,7alpha,24-Trihydroxy-5beta-cholestanoyl-CoA <-> H+ + NADH + 3alpha,7alpha-Dihydroxy-5beta-24-oxocholestanoyl-CoA  (cytosol)
   Genes: (GJPNBCKF_01067 or GJPNBCKF_03124) and GJPNBCKF_03969

20. 3alpha,7alpha,12alpha,24-tetrahydroxy-5beta-cholestanoyl-CoA:NAD+ oxidoreductase (rxn03289_c0), EC 1.1.1.35
   NAD + 3alpha,7alpha,12alpha,24-Tetrahydroxy-5beta-cholestanoyl-CoA <-> H+ + NADH + 3alpha,7alpha,12alpha-Trihydroxy-5beta-24-oxocholestanoyl-CoA  (cytosol)
   Genes: (GJPNBCKF_01067 or GJPNBCKF_03124) and GJPNBCKF_03969

21. 3alpha,7alpha,12alpha,24-tetrahydroxy-5beta-cholestanoyl-CoA:NAD+ oxidoreductase (rxn15495_c0), EC 1.1.1.35
   NAD + (24R,25R)-3alpha,7alpha,12alpha,24-Tetrahydroxy-5beta-cholestan-26- oyl-CoA <-> H+ + NADH + 3alpha,7alpha,12alpha-Trihydroxy-5beta-24-oxocholestanoyl-CoA  (cytosol)
   Genes: (GJPNBCKF_01067 or GJPNBCKF_03124) and GJPNBCKF_03969

22. (3S)-3-Hydroxyacyl-CoA:NAD+ oxidoreductase (rxn03860_c0), EC 1.1.1.35
   NAD + (Hydroxymethylphenyl)succinyl-CoA <-> H+ + NADH + Benzoylsuccinyl-CoA  (cytosol)
   Genes: (GJPNBCKF_01067 or GJPNBCKF_03124) and GJPNBCKF_03969

23. cis-2-Methyl-5-isopropylhexa-2,5-dienoyl-CoA hydro-lyase (rxn04274_c0), EC 4.2.1.17
   H2O + cis-2-Methyl-5-isopropylhexa-2,5-dienoyl-CoA <-> 3-Hydroxy-2,6-dimethyl-5-methylene-heptanoyl-CoA  (cytosol)
   Genes: (GJPNBCKF_01067 or GJPNBCKF_03124) and (GJPNBCKF_03970 or GJPNBCKF_03971)

24. trans-2-Methyl-5-isopropylhexa-2,5-dienoyl-CoA hydro-lyase (rxn04275_c0), EC 4.2.1.17
   H2O + trans-2-Methyl-5-isopropylhexa-2,5-dienoyl-CoA <-> 3-Hydroxy-2,6-dimethyl-5-methylene-heptanoyl-CoA  (cytosol)
   Genes: (GJPNBCKF_01067 or GJPNBCKF_03124) and (GJPNBCKF_03970 or GJPNBCKF_03971)

25. (S)-3-hydroxyacyl-CoA:NAD+ oxidoreductase (rxn04750_c0), EC 1.1.1.35
   H+ + NADH + 3-Oxoadipyl-CoA -> NAD + (3S)-3-Hydroxyadipyl-CoA  (cytosol)
   Genes: (GJPNBCKF_01067 or GJPNBCKF_03124) and GJPNBCKF_03969

26. (3S)-3-hydroxyacyl-CoA hydro-lyase (rxn04751_c0), EC 4.2.1.17
   H2O + 5-Carboxy-2-pentenoyl-CoA <-> H+ + (3S)-3-Hydroxyadipyl-CoA  (cytosol)
   Genes: (GJPNBCKF_01067 or GJPNBCKF_03124) and (GJPNBCKF_03970 or GJPNBCKF_03971)

27. (3S)-3-Hydroxyacyl-CoA:NAD+ oxidoreductase (rxn06037_c0), EC 1.1.1.35
   NAD + (S)-3-Hydroxyacyl-CoA <-> H+ + NADH + 3-Oxoacyl-CoA  (cytosol)
   Genes: (GJPNBCKF_01067 or GJPNBCKF_03124) and GJPNBCKF_03969

28. (3S)-3-Hydroxyacyl-CoA hydro-lyase (rxn06216_c0), EC 4.2.1.17
   (S)-3-Hydroxyacyl-CoA <-> H2O + trans-2-Enoyl-CoA  (cytosol)
   Genes: (GJPNBCKF_01067 or GJPNBCKF_03124) and (GJPNBCKF_03970 or GJPNBCKF_03971)

29. (3R)-3-Hydroxyacyl-CoA hydro-lyase (rxn06347_c0), EC 4.2.1.17
   (R)-3-Hydroxyacyl-CoA <-> H2O + cis-2,3-Dehydroacyl-CoA  (cytosol)
   Genes: (GJPNBCKF_01067 or GJPNBCKF_03124) and (GJPNBCKF_03970 or GJPNBCKF_03971)

30. (S)-3-Hydroxytetradecanoyl-CoA:NAD+ oxidoreductase (rxn06777_c0), EC 1.1.1.35
   H+ + NADH + 3-Oxotetradecanoyl-CoA -> NAD + (S)-3-Hydroxytetradecanoyl-CoA  (cytosol)
   Genes: (GJPNBCKF_01067 or GJPNBCKF_03124) and GJPNBCKF_03969

31. (S)-3-Hydroxytetradecanoyl-CoA hydro-lyase (rxn03241_c0), EC 4.2.1.17
   (S)-3-Hydroxytetradecanoyl-CoA <-> H2O + (2E)-Tetradecenoyl-CoA  (cytosol)
   Genes: (GJPNBCKF_01067 or GJPNBCKF_03124) and (GJPNBCKF_03970 or GJPNBCKF_03971)

32. rxn07679 (rxn07679_c0), EC 4.2.1.17
   3-Hydroxy-OPC8-CoA <-> H2O + trans-2-Enoyl-OPC8-CoA  (cytosol)
   Genes: (GJPNBCKF_01067 or GJPNBCKF_03124) and (GJPNBCKF_03970 or GJPNBCKF_03971)

33. rxn07680 (rxn07680_c0), EC 1.1.1.35
   NAD + 3-Hydroxy-OPC8-CoA <-> H+ + NADH + 3-Oxo-OPC8-CoA  (cytosol)
   Genes: (GJPNBCKF_01067 or GJPNBCKF_03124) and GJPNBCKF_03969

34. rxn07683 (rxn07683_c0), EC 4.2.1.17
   3-Hydroxy-OPC6-CoA <-> H2O + trans-2-Enoyl-OPC6-CoA  (cytosol)
   Genes: (GJPNBCKF_01067 or GJPNBCKF_03124) and (GJPNBCKF_03970 or GJPNBCKF_03971)

35. rxn07684 (rxn07684_c0), EC 1.1.1.35
   NAD + 3-Hydroxy-OPC6-CoA <-> H+ + NADH + 3-Oxo-OPC6-CoA  (cytosol)
   Genes: (GJPNBCKF_01067 or GJPNBCKF_03124) and GJPNBCKF_03969

36. rxn07687 (rxn07687_c0), EC 4.2.1.17
   3-Hydroxy-OPC4-CoA <-> H2O + trans-2-Enoyl-OPC4-CoA  (cytosol)
   Genes: (GJPNBCKF_01067 or GJPNBCKF_03124) and (GJPNBCKF_03970 or GJPNBCKF_03971)

37. rxn07688 (rxn07688_c0), EC 1.1.1.35
   NAD + 3-Hydroxy-OPC4-CoA <-> H+ + NADH + 3-Oxo-OPC4-CoA  (cytosol)
   Genes: (GJPNBCKF_01067 or GJPNBCKF_03124) and GJPNBCKF_03969

38. 3-hydroxy-5-methylhex-4-enoyl-CoA hydro-lyase (rxn07882_c0), EC 4.2.1.17
   H2O + (2E)-5-Methylhexa-2,4-dienoyl-CoA <-> 3-Hydroxy-5-methylhex-4-enoyl-CoA  (cytosol)
   Genes: (GJPNBCKF_01067 or GJPNBCKF_03124) and (GJPNBCKF_03970 or GJPNBCKF_03971)

39. 3-hydroxy-5-methylhex-4-enoyl-CoA:NAD+ oxidoreductase (rxn07883_c0), EC 1.1.1.35
   NAD + 3-Hydroxy-5-methylhex-4-enoyl-CoA <-> H+ + NADH + 5-Methyl-3-oxo-4-hexenoyl-CoA  (cytosol)
   Genes: (GJPNBCKF_01067 or GJPNBCKF_03124) and GJPNBCKF_03969

40. 3-hydroxyacyl-CoA dehydratase (3-hydroxyoctadecanoyl-CoA) (rxn08413_c0), EC 4.2.1.17
   (S)-3-Hydroxyoctadecanoyl-CoA <-> H2O + (2E)-Octadecenoyl-CoA  (cytosol)
   Genes: (GJPNBCKF_01067 or GJPNBCKF_03124) and (GJPNBCKF_03970 or GJPNBCKF_03971)

41. 3-hydroxyacyl-CoA dehydrogenase (3-oxooctadecanoyl-CoA) (rxn08700_c0), EC 1.1.1.35
   NAD + (S)-3-Hydroxyoctadecanoyl-CoA -> H+ + NADH + 3-Oxostearoyl-CoA  (cytosol)
   Genes: (GJPNBCKF_01067 or GJPNBCKF_03124) and GJPNBCKF_03969

42. Enoyl-CoA hydratase (rxn11152_c0), EC 4.2.1.17
   H2O + H+ + Methacrylyl-CoA <-> 3-Hydroxyisobutyryl-CoA  (cytosol)
   Genes: (GJPNBCKF_01067 or GJPNBCKF_03124) and (GJPNBCKF_03970 or GJPNBCKF_03971)

43. 3-Hydroxy-2-methylpropanoate:NAD+ oxidoreductase (rxn15510_c0), EC 1.1.1.35
   NAD + (2R)-3-hydroxy-2-methylpropanoate <-> H+ + NADH + (2S)-2-methyl-3-oxopropanoate  (cytosol)
   Genes: (GJPNBCKF_01067 or GJPNBCKF_03124) and GJPNBCKF_03969